Path2Models BMID000000142754: D-Glutamine and D-glutamate metabolism
Organism: Mycobacterium sp. MOTT36Y
6 reactions and 10 genes.
The model assigns no subsystems; reactions are grouped by the KEGG pathway of their KEGG reaction, so a group may be only a fragment of its pathway. Arrows are two-way because the pipeline did not curate directions.

- H(+) + ADP + phosphate + UDP-N-acetylmuramoyl-L-alanyl-D-glutamate(4-) ⇌ UDP-N-acetylmuramoyl-L-alaninate(3-) + ATP + D-glutamate in the intracellular. UDP-N-acetylmuramoyl-L-alanine:D-glutamate ligase(ADP-forming) (EC 6.3.2.9), encoded by W7S_10850.
- L-glutamate ⇌ D-glutamate in the intracellular. glutamate racemase (EC 5.1.1.3), encoded by W7S_06785.
- H(+) + UDP-N-acetylmuramoyl-L-alaninate(3-) + ADP + phosphate ⇌ ATP + L-alanine zwitterion + UDP-N-acetyl-alpha-D-muramate in the intracellular. UDP-N-acetylmuramate:L-alanine ligase (ADP-forming) (EC 6.3.2.8), encoded by W7S_10865.
- H2O + L-glutamine zwitterion ⇌ NH4(+) + L-glutamate in the intracellular. L-Glutamine amidohydrolase (EC 1.4.1.13, 1.4.7.1, 3.5.1.2, 3.5.1.38, 4.3.3.6, 6.3.5.4, 6.3.5.5), encoded by W7S_10405 or W7S_10535 or W7S_12905 or W7S_17740.
- H2O + NAD(+) + L-glutamate ⇌ H(+) + NADH(2-) + NH4(+) + 2-oxoglutarate in the intracellular. L-glutamate:NAD+ oxidoreductase (deaminating) (EC 1.4.1.2, 1.4.1.3, 1.4.1.4), encoded by W7S_07455 or W7S_00840 or W7S_00845.
- H2O + NADP(+) + L-glutamate ⇌ H(+) + NH4(+) + 2-oxoglutarate + NADPH in the intracellular. L-Glutamate:NADP+ oxidoreductase (deaminating) (EC 1.4.1.13, 1.4.1.2, 1.4.1.3, 1.4.1.4), encoded by W7S_00840 or W7S_00845 or W7S_07455.

Genes: W7S_07455, W7S_00840, W7S_00845, W7S_10865, W7S_10850, W7S_06785, W7S_10405, W7S_10535, W7S_12905, W7S_17740